# O-Antigen repeat unit biosynthesis - Kosakonia sp. SMBL-WEM22
KEGG pathway kob00542
Organism: Kosakonia sp. SMBL-WEM22 (Prokaryotes > Bacteria > Enterobacteria > Kosakonia)
Genes are placed on KEGG's reference pathway by orthology. The organism may not use every step.
Class: Metabolism > Glycan biosynthesis and metabolism

O-antigen is a repetitive glycan polymer synthesized as the most variable part in the lipopolysaccharide (LPS) biosynthesis (map00541). Structural diversity of O-antigen repeat units results from genetic diversity as summarized here for completely sequenced Escherichia coli genomes, many of which are for pathogenic strains.

Genes:
wecA (HF650_23455): UDP-N-acetylglucosamine--undecaprenyl-phosphate N-acetylglucosaminephosphotransferase [K02851; EC 2.7.8.33, 2.7.8.35]
